One carbon pool by folate, Folate biosynthesis in an organism or community that the file does not name
Subsystem of Automatically generated from KEGG database (eljungqvist/eciGEL), a genome-scale metabolic model of an organism or community that the file does not name. It holds 4 reactions and 1 gene.

1. 5,6,7,8-tetrahydrofolate:NADP+ oxidoreductase, EC 1.5.1.3
   NADP+ + Tetrahydrofolate + 0.429302 prot_AKU25302.1 → NADPH + H+ + Dihydrofolate  (cytosol)
   Genes: IB49_00910
   Note: Included by getKEGGModelForOrganism (using HMMs)

2. 5,6,7,8-tetrahydrofolate:NADP+ oxidoreductase (reversible), EC 1.5.1.3
   NADPH + H+ + Dihydrofolate + 0.96467 prot_AKU25302.1 → NADP+ + Tetrahydrofolate  (cytosol)
   Genes: IB49_00910
   Note: Included by getKEGGModelForOrganism (using HMMs)

3. dihydrofolate:NADP+ oxidoreductase, EC 1.5.1.3
   NADP+ + Dihydrofolate + 0.363655 prot_AKU25302.1 → NADPH + H+ + Folate  (cytosol)
   Genes: IB49_00910
   Note: Included by getKEGGModelForOrganism (using HMMs)

4. dihydrofolate:NADP+ oxidoreductase (reversible), EC 1.5.1.3
   NADPH + H+ + Folate + 0.672661 prot_AKU25302.1 → NADP+ + Dihydrofolate  (cytosol)
   Genes: IB49_00910
   Note: Included by getKEGGModelForOrganism (using HMMs)